One subsystem of Leptolyngbya_sp.O-77 (paromita98/RECONSTRUCTION-OF-GENOME-SCALE-METABOLIC-MODEL), a genome-scale metabolic model of an organism or community that the file does not name: 13 reactions and 4 genes.

- 2-Oxoglutarate + L-Tryptophan <=> L-Glutamate + Indolepyruvate in the cytosol. L-Tryptophan:2-oxoglutarate aminotransferase (EC 2.6.1.1, 2.6.1.57, 2.6.1.27), encoded by NZ_AP017367_1_1030362_1029211.
- 2-Oxoglutarate + L-Phenylalanine <=> L-Glutamate + Phenylpyruvate in the cytosol. L-Phenylalanine:2-oxoglutarate aminotransferase (EC 2.6.1.1, 2.6.1.57, 2.6.1.27), encoded by NZ_AP017367_1_1030362_1029211 or NZ_AP017367_1_4654066_4652891 or NZ_AP017367_1_504158_505339.
- 2-Oxoglutarate + 5-Hydroxy-L-tryptophan <=> L-Glutamate + 5-Hydroxyindolepyruvate in the cytosol. 5-Hydroxy-L-tryptophan:2-oxoglutarate aminotransferase (EC 2.6.1.1, 2.6.1.57, 2.6.1.27), encoded by NZ_AP017367_1_1030362_1029211.
- NAD + PLCT <=> H+ + NADH + Phenylpyruvate in the cytosol. Phenyllactate:NAD+ oxidoreductase (EC 1.1.1.110, 1.1.1.222), encoded by NZ_AP017367_1_1504691_1503699.
- NADP + PLCT <=> H+ + NADPH + Phenylpyruvate in the cytosol. Phenyllactate:NADP+ oxidoreductase (EC 1.1.1.110, 1.1.1.222), encoded by NZ_AP017367_1_1504691_1503699.
- NAD + Indolelactate <=> H+ + NADH + Indolepyruvate in the cytosol. Indolelactate:NAD+ oxidoreductase (EC 1.1.1.110, 1.1.1.222), encoded by NZ_AP017367_1_1504691_1503699.
- NAD + HPL <=> H+ + NADH + p-hydroxyphenylpyruvate in the cytosol. 4-hydroxyphenyllactate:NAD+ oxidoreductase (EC 1.1.1.110, 1.1.1.222), encoded by NZ_AP017367_1_1504691_1503699.
- NAD + (R)-3-(4-Hydroxyphenyl)lactate <=> H+ + NADH + p-hydroxyphenylpyruvate in the cytosol. (R)-3-(4-hydroxyphenyl)lactate:NAD+ 2-oxidoreductase (EC 1.1.1.110, 1.1.1.222), encoded by NZ_AP017367_1_1504691_1503699.
- NADP + HPL <=> H+ + NADPH + p-hydroxyphenylpyruvate in the cytosol. 4-Hydroxyphenyllactate:NADP+ oxidoreductase (EC 1.1.1.110, 1.1.1.222), encoded by NZ_AP017367_1_1504691_1503699.
- NADP + (R)-3-(4-Hydroxyphenyl)lactate <=> H+ + NADPH + p-hydroxyphenylpyruvate in the cytosol. (R)-3-(4-hydroxyphenyl)lactate:NADP+ 2-oxidoreductase (EC 1.1.1.110, 1.1.1.222), encoded by NZ_AP017367_1_1504691_1503699.
- H+ + PLCT + Cinnamoyl-CoA => (E)-Cinnamate + (R)-Phenyllactyl-CoA in the cytosol. (E)-cinnamoyl-CoA:(R)-phenyllactate CoA-transferase (EC 2.8.3.17), no gene assigned.
- Indolelactate + (E)-3-(indol-3-yl)acryloyl-CoA <=> (R)-3-(indol-3-yl)lactoyl-CoA + (2E)-3-(1H-indol-3-yl)prop-2-enoate in the cytosol. 3-(aryl)acryloyl-CoA:(R)-3-(aryl)lactate CoA-transferase (EC 2.8.3.17), no gene assigned.
- (R)-3-(4-Hydroxyphenyl)lactate + 4-Coumaroyl-CoA <=> 4-Coumarate + (2R)-2-hydroxy-3-(4-hydroxyphenyl)propanoyl-CoA in the cytosol. 3-(aryl)acryloyl-CoA:(R)-3-(aryl)lactate CoA-transferase (EC 2.8.3.17), no gene assigned.

Subsystem: L-phenylalanine degradation VI (Stickland reaction)